Tyrosine metabolism in an organism or community that the file does not name
Subsystem of cleanWorkspace (franciscozorrilla/Chalmers-iGEM2018), a genome-scale metabolic model of an organism or community that the file does not name. It holds 24 reactions and 20 genes.

reaction | equation | compartment | EC | gene rule | PMID
aldehyde dehydrogenase (2-methylbutanol, NAD) | 2-methylbutanal + H+ + NADH → 2-methylbutanol + NAD | system | 1.1.1.-, 1.1.1.1, 1.1.1.284 | KQC41216.1 or KQC41839.1 or KQC42048.1 or KQC44098.1 or KQC45115.1 or KQC45551.1 | -
aldehyde dehydrogenase (2-phenylethanol, NAD) | H+ + NADH + phenylacetaldehyde → 2-phenylethanol + NAD | system | 1.1.1.-, 1.1.1.1, 1.1.1.284 | KQC41216.1 or KQC41839.1 or KQC42048.1 or KQC44098.1 or KQC45115.1 or KQC45551.1 | -
aldehyde dehydrogenase (3-aminopropanal, NAD) | 3-aminopropanal + H2O + NAD → beta-alanine + 2 H+ + NADH | system | 1.2.1.3 | KQC40567.1 or KQC40810.1 or KQC41864.1 or KQC41919.1 or KQC41920.1 or KQC44387.1 | -
aldehyde dehydrogenase (isoamyl alcohol, NAD) | 3-methylbutanal + H+ + NADH → isoamylol + NAD | system | 1.1.1.-, 1.1.1.1, 1.1.1.284 | KQC41216.1 or KQC41839.1 or KQC42048.1 or KQC44098.1 or KQC45115.1 or KQC45551.1 | -
aldehyde dehydrogenase (isobutyl alcohol, NAD) | H+ + isobutyraldehyde + NADH → isobutanol + NAD | system | 1.1.1.-, 1.1.1.1, 1.1.1.284 | KQC41216.1 or KQC41839.1 or KQC42048.1 or KQC44098.1 or KQC45115.1 or KQC45551.1 | -
aldehyde dehydrogenase (phenylacetaldehyde, NAD) | H2O + NAD + phenylacetaldehyde → 2 H+ + NADH + phenylacetic acid | system | 1.2.1.3 | KQC40567.1 or KQC40810.1 or KQC41919.1 or KQC41920.1 or KQC44387.1 | -
aldehyde dehydrogenase (tryptophol, NAD) | H+ + indol-3-ylacetaldehyde + NADH → NAD + tryptophol | system | 1.1.1.-, 1.1.1.1, 1.1.1.284 | KQC41216.1 or KQC41839.1 or KQC42048.1 or KQC44098.1 or KQC45115.1 or KQC45551.1 | -
formaldehyde dehydrogenase | formaldehyde + glutathione + NAD → H+ + NADH + S-formylglutathione | system | 1.1.1.-, 1.1.1.1, 1.1.1.284 | KQC45115.1 | -
succinate-semialdehyde dehydrogenase (NADP) | H2O + NADP(+) + succinic semialdehyde → 2 H+ + NADPH + succinate | system | 1.2.1.16 | KQC45425.1 | -
2-aminoadipate transaminase | 2-oxoadipic acid + L-glutamate ⇌ 2-oxoglutarate + L-2-aminoadipate | system | 2.6.1.39, 2.6.1.57, 2.6.1.7 | KQC43024.1 or KQC44052.1 or KQC44463.1 | -
aspartate transaminase | 2-oxoglutarate + L-aspartate ⇌ L-glutamate + oxaloacetate | system | 2.6.1.1 | KQC42154.1 or KQC42727.1 | -
aspartate transaminase | L-glutamate + oxaloacetate → 2-oxoglutarate + L-aspartate | system | 2.6.1.1 | KQC42154.1 or KQC42727.1 | -
L-erythro-4-hydroxyglutamate:2-oxoglutarate aminotransferase | 2-oxoglutarate + erythro-4-hydroxy-L-glutamic acid → 4-hydroxy-2-oxoglutarate + L-glutamate | system | 2.6.1.1 | KQC42154.1 or KQC42727.1 | -
histidinol-phosphate transaminase | 3-(imidazol-4-yl)-2-oxopropyl dihydrogen phosphate + L-glutamate → 2-oxoglutarate + L-histidinol phosphate | system | 2.6.1.9 | KQC43312.1 | -
phenylalanine transaminase | 2-oxoglutarate + L-phenylalanine ⇌ keto-phenylpyruvate + L-glutamate | system | 2.6.1.39, 2.6.1.57 | KQC44052.1 | -
phenylalanine transaminase | L-phenylalanine + pyruvate ⇌ keto-phenylpyruvate + L-alanine | system | 2.6.1.57, 2.6.1.7 | KQC43439.1 | -
tryptophan transaminase | keto-phenylpyruvate + L-tryptophan → indole-3-pyruvate + L-phenylalanine | system | 2.6.1.57, 2.6.1.7 | KQC43439.1 | -
tyrosine transaminase | 3-(4-hydroxyphenyl)pyruvate + L-alanine ⇌ L-tyrosine + pyruvate | system | 2.6.1.57, 2.6.1.7 | KQC43439.1 | -
tyrosine transaminase | 3-(4-hydroxyphenyl)pyruvate + L-glutamate ⇌ 2-oxoglutarate + L-tyrosine | system | 2.6.1.39, 2.6.1.57 | KQC44052.1 | -
tryptophan transaminase | 2-oxoglutarate + L-tryptophan → indole-3-pyruvate + L-glutamate | system | 2.6.1.39, 2.6.1.57 | KQC44052.1 | -
tyrosine transaminase | 3-(4-hydroxyphenyl)pyruvate + L-glutamate → 2-oxoglutarate + L-tyrosine | system | 2.6.1.1 | KQC42154.1 or KQC42727.1 | -
alcohol dehydrogenase (ethanol to acetaldehyde) | ethanol + NAD → acetaldehyde + H+ + NADH | system | 1.1.1.1 | KQC41216.1 or KQC41839.1 or KQC42048.1 or KQC45551.1 | -
mitochondrial alcohol dehydrogenase | acetaldehyde + H+ + NADH → ethanol + NAD | system | 1.1.1.1 | KQC41216.1 or KQC41839.1 or KQC42048.1 or KQC44098.1 or KQC45551.1 | -
acetaldehyde dehydrogenase | acetaldehyde + H2O + NAD → acetate + H+ + NADH | system | 1.2.1.3 | KQC40567.1 or KQC40810.1 or KQC41864.1 or KQC41919.1 or KQC41920.1 or KQC44387.1 | -

Genes: KQC43024.1, KQC44052.1, KQC44463.1, KQC41216.1, KQC41839.1, KQC42048.1, KQC45551.1, KQC44098.1, KQC45115.1, KQC40567.1, KQC40810.1, KQC41864.1, KQC41919.1, KQC41920.1, KQC44387.1, KQC42154.1, KQC42727.1, KQC43312.1, KQC45425.1, KQC43439.1